Arginine and proline metabolism in Streptococcus pneumoniae 2081074
Subsystem of AGORA2 Streptococcus pneumoniae 2081074, a genome-scale metabolic model of Streptococcus pneumoniae 2081074, version 2.01. It holds 13 reactions and 9 genes.

1. 5-deoxyadenosine nuclosidase
   5-Deoxyadenosine + H2O → 5-deoxyribose + Adenine  (cytosol)

2. Adenosylmethionine Decarboxylase, EC 4.1.1.50
   S-Adenosyl-L-methionine + H+ → S-Adenosylmethioninamine + CO2  (cytosol)
   Rhea 15984; KEGG R00178; MetaNetX MNXR95455

3. Agmantine deiminase, EC 3.5.3.12
   agmatinium(2+) + H2O → N-Carbamoylputrescine + Ammonium  (cytosol)
   Genes: AMCSP09_RS08600
   MetaNetX MNXR81576

4. Arginine deiminase, EC 3.5.3.6
   L-arginine + H2O → L-citrulline + Ammonium  (cytosol)
   Genes: AMCSP09_RS13555
   MetaNetX MNXR81722

5. Carbamate kinase, EC 2.7.2.2
   ATP + CO2 + Ammonium ⇌ ADP + Carbamoyl phosphate + 2 H+  (cytosol)
   Genes: AMCSP09_RS13565
   MetaNetX MNXR81878

6. L-Erythro-4-Hydroxyglutamate:2-Oxoglutarate Aminotransferase, EC 2.6.1.1
   2-Oxoglutarate + erythro-4-hydroxy-L-glutamate(1-) → 4-hydroxy-2-oxoglutarate(2-) + L-glutamate  (cytosol)
   Genes: AMCSP09_RS11315
   MetaNetX MNXR33771

7. 2-dehydro-3-deoxy-phosphogluconate aldolase, EC 4.1.2.14
   4-hydroxy-2-oxoglutarate(2-) ⇌ glyoxylate + Pyruvate  (cytosol)
   Genes: AMCSP09_RS05135 and AMCSP09_RS05135
   MetaNetX MNXR1487

8. glutamate 5-kinase, EC 2.7.2.11
   ATP + L-glutamate → ADP + L-Glutamate 5-phosphate  (cytosol)
   Genes: 914137.3.1093.peg
   MetaNetX MNXR32778

9. Glutamate-5-semialdehyde dehydrogenase, reversible, EC 1.2.1.41
   L-Glutamate 5-phosphate + H+ + NADPH ⇌ L-Glutamate 5-semialdehyde + NADP+ + phosphate  (cytosol)
   Genes: 914137.3.1094.peg
   MetaNetX MNXR2454

10. methylthioadenosine nucleosidase, EC 3.2.2.16
   5-Methylthioadenosine + H2O → 5-Methylthio-D-ribose + Adenine  (cytosol)
   Genes: AMCSP09_RS08930 and AMCSP09_RS08930
   MetaNetX MNXR3638

11. ornithine transaminase, EC 2.6.1.13
   2-Oxoglutarate + Ornithine → L-Glutamate 5-semialdehyde + L-glutamate  (cytosol)
   MetaNetX MNXR32050

12. L-ProlineNADP+ 5-oxidoreductase, EC 1.5.1.2
   NADP+ + L-proline ⇌ 1-Pyrroline-5-carboxylate + 2 H+ + NADPH  (cytosol)
   Genes: AMCSP09_RS08655
   MetaNetX MNXR7299

13. L-ProlineNAD+ 5-Oxidoreductase, EC 1.5.1.2, 1.5.99.8
   NAD+ + L-proline → 1-Pyrroline-5-carboxylate + 2 H+ + NADH  (cytosol)
   Genes: AMCSP09_RS08655
   Rhea 14108; KEGG R01248; MetaNetX MNXR102303